Pathway: Metabolic pathways - Shewanella baltica BA175 (part 6 of 8)
KEGG pathway sbb01100
Organism: Shewanella baltica BA175 (Prokaryotes > Bacteria > other Gammaproteobacteria > Shewanella)
Derived from the reference map by orthology, which does not show that the pathway is active here.

[Further reactions]
  Cadaverine <=> N-Hydroxycadaverine. Cadaverine + FADH2 + Oxygen <=> N-Hydroxycadaverine + FAD + H2O (R13598, EC 1.14.13.-). Catalysed by putrescine/cadaverine/1,3-diaminopropane N-hydroxylase: Sbal175_1640.
  Malonyl-[acyl-carrier protein] + Hexadecanoyl-[acp] <=> 3-Oxostearoyl-[acp]. Hexadecanoyl-[acp] + Malonyl-[acyl-carrier protein] <=> 3-Oxostearoyl-[acp] + Acyl-carrier protein + CO2 (R07762, EC 2.3.1.179, 2.3.1.41). Catalysed by 3-oxoacyl-[acyl-carrier-protein] synthase I: Sbal175_1607, Sbal175_3915; 3-oxoacyl-[acyl-carrier-protein] synthase II: Sbal175_2619, Sbal175_3918.
  3-Oxostearoyl-[acp] <=> (3R)-3-Hydroxyoctadecanoyl-[acyl-carrier protein]. 3-Oxostearoyl-[acp] + NADPH + H+ <=> (3R)-3-Hydroxyoctadecanoyl-[acyl-carrier protein] + NADP+ (R07763, EC 1.1.1.100). Catalysed by 3-oxoacyl-[acyl-carrier protein] reductase: Sbal175_1387, Sbal175_2621, Sbal175_2830, Sbal175_3917, Sbal175_4181.
  (3R)-3-Hydroxyoctadecanoyl-[acyl-carrier protein] <=> (2E)-Octadecenoyl-[acp]. (3R)-3-Hydroxyoctadecanoyl-[acyl-carrier protein] <=> (2E)-Octadecenoyl-[acp] + H2O (R07764, EC 2.3.1.-, 4.2.1.-). Catalysed by 3-hydroxyacyl-[acyl-carrier-protein] dehydratase: Sbal175_2872.
  Retinol <=> Retinal. Retinol + NAD+ <=> Retinal + NADH + H+ (R02124, EC 1.1.1.1). Catalysed by S-(hydroxymethyl)glutathione dehydrogenase / alcohol dehydrogenase: Sbal175_1961.
  CoA <=> Acyl-carrier protein. CoA + Apo-[acyl-carrier protein] <=> Adenosine 3',5'-bisphosphate + Acyl-carrier protein (R01625, EC 2.7.8.7, 2.7.8.-). Catalysed by holo-[acyl-carrier protein] synthase: Sbal175_3078; 4'-phosphopantetheinyl transferase: Sbal175_2909.
  Acyl-carrier protein <=> Pantetheine 4'-phosphate. Acyl-carrier protein + H2O <=> Pantetheine 4'-phosphate + Apo-[acyl-carrier protein] (R01623, EC 3.1.4.14). Catalysed by acyl carrier protein phosphodiesterase: Sbal175_1561.
  Pantetheine 4'-phosphate <=> Dephospho-CoA. Dephospho-CoA + H2O <=> Pantetheine 4'-phosphate + AMP (R03036, EC 3.6.1.9). Catalysed by nucleoside triphosphate diphosphatase: Sbal175_1223.
  Acetoacetyl-CoA <=> Acetoacetate. Succinyl-CoA + Acetoacetate <=> Succinate + Acetoacetyl-CoA (R00410, EC 2.8.3.5). Catalysed by 3-oxoacid CoA-transferase subunit A: Sbal175_1518; 3-oxoacid CoA-transferase subunit B: Sbal175_1517.
  (S)-3-Hydroxybutanoyl-CoA <=> (R)-3-Hydroxybutanoyl-CoA (R03276, EC 5.1.2.3). Catalysed by 3-hydroxyacyl-CoA dehydrogenase / enoyl-CoA hydratase / 3-hydroxybutyryl-CoA epimerase: Sbal175_1592; 3-hydroxyacyl-CoA dehydrogenase / enoyl-CoA hydratase / 3-hydroxybutyryl-CoA epimerase / enoyl-CoA isomerase: Sbal175_0020.
  Crotonoyl-CoA <=> Butanoyl-CoA. Butanoyl-CoA + NAD+ <=> Crotonoyl-CoA + NADH + H+ (R01171, EC 1.3.1.44). Catalysed by enoyl-[acyl-carrier protein] reductase / trans-2-enoyl-CoA reductase (NAD+): Sbal175_2728.
  3-Oxopropanoate <=> beta-Alanine. L-Alanine + 3-Oxopropanoate <=> Pyruvate + beta-Alanine (R00907, EC 2.6.1.18). Catalysed by beta-alanine--pyruvate transaminase: Sbal175_3179.
  3-Oxopropanoate <=> beta-Alanine. beta-Alanine + 2-Oxoglutarate <=> 3-Oxopropanoate + L-Glutamate (R00908, EC 2.6.1.19). Catalysed by 4-aminobutyrate aminotransferase / (S)-3-amino-2-methylpropionate transaminase / 5-aminovalerate transaminase: Sbal175_3156.
  Propanoyl-CoA <=> Propanoyl phosphate. Propanoyl-CoA + Orthophosphate <=> Propanoyl phosphate + CoA (R00921, EC 2.3.1.8). Catalysed by phosphate acetyltransferase: Sbal175_1672.
  Propanoyl-CoA <=> 2-Methylacetoacetyl-CoA. Propanoyl-CoA + Acetyl-CoA <=> CoA + 2-Methylacetoacetyl-CoA (R00927, EC 2.3.1.16). Catalysed by acetyl-CoA acyltransferase: Sbal175_0019, Sbal175_1591.
  Propanoyl-CoA <=> Enzyme N6-(S-propyldihydrolipoyl)lysine. Propanoyl-CoA + Enzyme N6-(dihydrolipoyl)lysine <=> CoA + Enzyme N6-(S-propyldihydrolipoyl)lysine (R10998, EC 2.3.1.168). Catalysed by 2-oxoisovalerate dehydrogenase E2 component (dihydrolipoyl transacylase): Sbal175_2268.
  2,5-Dichloro-4-oxohex-2-enedioate <=> 2,5-Dichloro-carboxymethylenebut-2-en-4-olide. 2,5-Dichloro-carboxymethylenebut-2-en-4-olide + H2O <=> 2,5-Dichloro-4-oxohex-2-enedioate (R06835, EC 3.1.1.45). Catalysed by carboxymethylenebutenolidase: Sbal175_3413.
  Succinate <=> Fumarate. Succinate + 2 Ferricytochrome c <=> Fumarate + 2 Ferrocytochrome c (R13137, EC 1.3.2.4). Catalysed by fumarate reductase (cytochrome): Sbal175_3411.
  Fumarate <=> L-Aspartate. L-Aspartate <=> Fumarate + Ammonia (R00490, EC 4.3.1.1). Catalysed by aspartate ammonia-lyase: Sbal175_0706.
  L-Glutamate <=> L-Glutamine. L-Glutamine + H2O <=> L-Glutamate + Ammonia (R00256, EC 3.5.1.2, 6.3.5.5). Catalysed by glutaminase: Sbal175_1310; carbamoyl-phosphate synthase large subunit: Sbal175_1060; carbamoyl-phosphate synthase small subunit: Sbal175_1059.
  L-Glutamate <=> D-Glutamate (R00260, EC 5.1.1.3). Catalysed by glutamate racemase: Sbal175_0219, Sbal175_1019.
  2-Oxoglutarate <=> L-Glutamate. 2 L-Glutamate + NADP+ <=> L-Glutamine + 2-Oxoglutarate + NADPH + H+ (R00114, EC 1.4.1.13). Catalysed by glutamate synthase (NADPH) large chain: Sbal175_3105; glutamate synthase (NADPH) small chain: Sbal175_3106.
  L-Glutamate <=> (S)-1-Pyrroline-5-carboxylate. (S)-1-Pyrroline-5-carboxylate + NAD+ + 2 H2O <=> L-Glutamate + NADH + H+ (R00707, EC 1.2.1.88). Catalysed by RHH-type transcriptional regulator, proline utilization regulon repressor / proline dehydrogenase / delta 1-pyrroline-5-carboxylate dehydrogenase: Sbal175_0908.
  2-Oxoglutarate <=> L-Glutamate. L-Glutamate + NAD+ + H2O <=> 2-Oxoglutarate + Ammonia + NADH + H+ (R00243, EC 1.4.1.2). Catalysed by glutamate dehydrogenase: Sbal175_1938.
  (4R)-4-Hydroxy-2-oxoglutarate <=> L-erythro-4-Hydroxyglutamate. L-erythro-4-Hydroxyglutamate + 2-Oxoglutarate <=> (4R)-4-Hydroxy-2-oxoglutarate + L-Glutamate (R05052, EC 2.6.1.1). Catalysed by aspartate aminotransferase: Sbal175_2125.
  L-erythro-4-Hydroxyglutamate <=> L-1-Pyrroline-3-hydroxy-5-carboxylate. L-1-Pyrroline-3-hydroxy-5-carboxylate + NAD+ + 2 H2O <=> L-erythro-4-Hydroxyglutamate + NADH + H+ (R04444, EC 1.2.1.88). Catalysed by RHH-type transcriptional regulator, proline utilization regulon repressor / proline dehydrogenase / delta 1-pyrroline-5-carboxylate dehydrogenase: Sbal175_0908.
  L-erythro-4-Hydroxyglutamate <=> L-1-Pyrroline-3-hydroxy-5-carboxylate. L-1-Pyrroline-3-hydroxy-5-carboxylate + NADP+ + 2 H2O <=> L-erythro-4-Hydroxyglutamate + NADPH + H+ (R04445, EC 1.2.1.88). Catalysed by RHH-type transcriptional regulator, proline utilization regulon repressor / proline dehydrogenase / delta 1-pyrroline-5-carboxylate dehydrogenase: Sbal175_0908.
  L-erythro-4-Hydroxyglutamate <=> L-4-Hydroxyglutamate semialdehyde. L-erythro-4-Hydroxyglutamate + NADH + H+ <=> L-4-Hydroxyglutamate semialdehyde + NAD+ + H2O (R05051, EC 1.2.1.88). Catalysed by RHH-type transcriptional regulator, proline utilization regulon repressor / proline dehydrogenase / delta 1-pyrroline-5-carboxylate dehydrogenase: Sbal175_0908.
  L-Serine + Glyoxylate <=> Glycine + Hydroxypyruvate. L-Serine + Pyruvate <=> Hydroxypyruvate + L-Alanine (R00585, EC 2.6.1.51). Catalysed by alanine-glyoxylate transaminase / serine-glyoxylate transaminase / serine-pyruvate transaminase: Sbal175_0381.
  Glycine <=> L-2-Amino-3-oxobutanoic acid. Acetyl-CoA + Glycine <=> CoA + L-2-Amino-3-oxobutanoic acid (R00371, EC 2.3.1.29). Catalysed by glycine C-acetyltransferase: Sbal175_4269.
  Glycine <=> L-Threonine. L-Threonine <=> Glycine + Acetaldehyde (R00751, EC 4.1.2.48). Catalysed by threonine aldolase: Sbal175_1334.
  L-Threonine <=> L-2-Amino-3-oxobutanoic acid. L-Threonine + NAD+ <=> L-2-Amino-3-oxobutanoic acid + NADH + H+ (R01465, EC 1.1.1.103). Catalysed by threonine 3-dehydrogenase: Sbal175_4270.
  Ammonia <=> Hydroxylamine. Ammonia + NAD+ + H2O <=> Hydroxylamine + NADH + H+ (R00143, EC 1.7.99.1). Catalysed by hydroxylamine reductase: Sbal175_3067.
  Acetate <=> Acetyl adenylate. ATP + Acetate <=> Diphosphate + Acetyl adenylate (R00316, EC 6.2.1.1). Catalysed by acetyl-CoA synthetase: Sbal175_2590.
  Acetyl adenylate <=> Acetyl-CoA. Acetyl adenylate + CoA <=> AMP + Acetyl-CoA (R00236, EC 6.2.1.1). Catalysed by acetyl-CoA synthetase: Sbal175_2590.
  Acetaldehyde <=> Acetate. Acetaldehyde + NADP+ + H2O <=> Acetate + NADPH + H+ (R00711, EC 1.2.1.-). Catalysed by aldehyde dehydrogenase: Sbal175_3996.
  Acetyl phosphate <=> Acetate. Acetyl phosphate + H2O <=> Acetate + Orthophosphate (R00317, EC 3.6.1.7). Catalysed by acylphosphatase: Sbal175_1974.
  Pyruvate <=> Acetyl-CoA. Pyruvate + CoA + NAD+ <=> Acetyl-CoA + CO2 + NADH + H+ (R00209, EC 1.2.1.104). Catalysed by pyruvate dehydrogenase E1 component: Sbal175_0493; dihydrolipoyl dehydrogenase: Sbal175_0495; pyruvate dehydrogenase E2 component (dihydrolipoyllysine-residue acetyltransferase): Sbal175_0494.
  Pyruvate <=> Acetyl-CoA. Acetyl-CoA + Formate <=> CoA + Pyruvate (R00212, EC 2.3.1.54). Catalysed by formate C-acetyltransferase: Sbal175_1676.
  Pyruvate <=> (R)-Lactate. (R)-Lactate + Acceptor <=> Pyruvate + Reduced acceptor (R00297, EC 1.1.99.6). Catalysed by D-lactate dehydrogenase: Sbal175_2984.
  Pyruvate <=> (R)-Lactate. (R)-Lactate + NAD+ <=> Pyruvate + NADH + H+ (R00704, EC 1.1.1.28). Catalysed by D-lactate dehydrogenase: Sbal175_3412.
  Pyruvate <=> L-Cysteine. L-Cysteine + H2O <=> Hydrogen sulfide + Pyruvate + Ammonia (R00782, EC 4.4.1.13, 4.4.1.28). Catalysed by cysteine-S-conjugate beta-lyase: Sbal175_2514; L-cysteine desulfidase: Sbal175_2302.
  L-Cystine <=> Thiocysteine. L-Cystine + H2O <=> Pyruvate + Ammonia + Thiocysteine (R02408, EC 4.4.1.13). Catalysed by cysteine-S-conjugate beta-lyase: Sbal175_2514.
  L-Cysteate <=> 3-Sulfopyruvate. L-Cysteate + 2-Oxoglutarate <=> 3-Sulfopyruvate + L-Glutamate (R02433, EC 2.6.1.1). Catalysed by aspartate aminotransferase: Sbal175_2125.
  D-Alanine <=> D-Alanyl-D-alanine. ATP + 2 D-Alanine <=> ADP + Orthophosphate + D-Alanyl-D-alanine (R01150, EC 6.3.2.4). Catalysed by D-alanine-D-alanine ligase: Sbal175_2333.
  Pyruvate <=> Mercaptopyruvate. Mercaptopyruvate + Thioredoxin <=> Hydrogen sulfide + Pyruvate + Thioredoxin disulfide (R03105, EC 2.8.1.2). Catalysed by thiosulfate/3-mercaptopyruvate sulfurtransferase: Sbal175_3168.
  Pyruvate <=> Acetate. Pyruvate + Ubiquinone + H2O <=> Acetate + Ubiquinol + CO2 (R03145, EC 1.2.5.1). Catalysed by pyruvate dehydrogenase (quinone): Sbal175_2344.
  3-Sulfinylpyruvate <=> 3-Sulfino-L-alanine. 3-Sulfino-L-alanine + 2-Oxoglutarate <=> 3-Sulfinylpyruvate + L-Glutamate (R02619, EC 2.6.1.1). Catalysed by aspartate aminotransferase: Sbal175_2125.
  L-Cysteine + [Enzyme]-cysteine <=> [Enzyme]-S-sulfanylcysteine. [Enzyme]-cysteine + L-Cysteine <=> [Enzyme]-S-sulfanylcysteine + L-Alanine (R07460, EC 2.8.1.7). Catalysed by cysteine desulfurase: Sbal175_1985.
  Mercaptopyruvate <=> L-Cysteine. L-Cysteine + 2-Oxoglutarate <=> Mercaptopyruvate + Glutamate (R00896, EC 2.6.1.1). Catalysed by aspartate aminotransferase: Sbal175_2125.
  Methylglyoxal <=> Hydroxyacetone. Methylglyoxal + NADPH + H+ <=> Hydroxyacetone + NADP+ (R02528, EC 1.1.1.-). Catalysed by NADP-dependent alcohol dehydrogenase: Sbal175_3980.
  Phosphoenolpyruvate <=> Pyruvate. Nucleoside triphosphate + Pyruvate <=> NDP + Phosphoenolpyruvate (R02320, EC 2.7.1.40). Catalysed by pyruvate kinase: Sbal175_2291.
  Oxaloacetate <=> L-Aspartate. L-Aspartate + H2O + Oxygen <=> Oxaloacetate + Ammonia + Hydrogen peroxide (R00357, EC 1.4.3.16). Catalysed by L-aspartate oxidase: Sbal175_3089.
  Oxaloacetate <=> Pyruvate. Oxaloacetate + 2 Sodium cation <=> Pyruvate + CO2 + 2 Sodium cation (R12212, EC 7.2.4.2). Catalysed by oxaloacetate decarboxylase (Na+ extruding) subunit alpha: Sbal175_3241; oxaloacetate decarboxylase (Na+ extruding) subunit gamma: Sbal175_3242; carboxybiotin decarboxylase: Sbal175_3240.
  Glyoxylate <=> Glycolate. Glycolate + NAD+ <=> Glyoxylate + NADH + H+ (R00717, EC 1.1.1.29). Catalysed by glycerate dehydrogenase: Sbal175_3280.
  2-Oxoglutarate <=> Succinyl-CoA. 2-Oxoglutarate + CoA + NAD+ <=> Succinyl-CoA + CO2 + NADH + H+ (R08549, EC 1.2.1.105). Catalysed by 2-oxoglutarate dehydrogenase E1 component: Sbal175_1863; dihydrolipoyl dehydrogenase: Sbal175_0495; 2-oxoglutarate dehydrogenase E2 component (dihydrolipoamide succinyltransferase): Sbal175_1864.
  D-Glutamate <=> D-Glutamine. D-Glutamine + H2O <=> D-Glutamate + Ammonia (R01579, EC 3.5.1.2). Catalysed by glutaminase: Sbal175_1310.
  2-Methylprop-2-enoyl-CoA <=> (S)-3-Hydroxyisobutyryl-CoA. 2-Methylprop-2-enoyl-CoA + H2O <=> (S)-3-Hydroxyisobutyryl-CoA (R04224, EC 4.2.1.17). Catalysed by 3-hydroxyacyl-CoA dehydrogenase / enoyl-CoA hydratase / 3-hydroxybutyryl-CoA epimerase: Sbal175_1592; 3-hydroxyacyl-CoA dehydrogenase / enoyl-CoA hydratase / 3-hydroxybutyryl-CoA epimerase / enoyl-CoA isomerase: Sbal175_0020.
  (S)-3-Hydroxyisobutyrate <=> (S)-Methylmalonate semialdehyde. (S)-3-Hydroxyisobutyrate + NAD+ <=> (S)-Methylmalonate semialdehyde + NADH + H+ (R05066, EC 1.1.1.31). Catalysed by 3-hydroxyisobutyrate dehydrogenase: Sbal175_2831.
  (S)-Methylmalonate semialdehyde <=> Propanoyl-CoA. (S)-Methylmalonate semialdehyde + CoA + NAD+ <=> Propanoyl-CoA + CO2 + NADH + H+ (R00935, EC 1.2.1.27). Catalysed by malonate-semialdehyde dehydrogenase (acetylating) / methylmalonate-semialdehyde dehydrogenase: Sbal175_2835, Sbal175_3180.
  (S)-Methylmalonate semialdehyde <=> L-3-Aminoisobutanoate. L-Alanine + (S)-Methylmalonate semialdehyde <=> Pyruvate + L-3-Aminoisobutanoate (R04187, EC 2.6.1.18). Catalysed by beta-alanine--pyruvate transaminase: Sbal175_3179.
  (S)-Methylmalonate semialdehyde <=> L-3-Aminoisobutanoate. L-3-Aminoisobutanoate + 2-Oxoglutarate <=> (S)-Methylmalonate semialdehyde + L-Glutamate (R04188, EC 2.6.1.22). Catalysed by 4-aminobutyrate aminotransferase / (S)-3-amino-2-methylpropionate transaminase / 5-aminovalerate transaminase: Sbal175_3156.
  2-Methylpropanoyl-CoA <=> [Dihydrolipoyllysine-residue (2-methylpropanoyl)transferase] S-(2-methylpropanoyl)dihydrolipoyllysine. 2-Methylpropanoyl-CoA + Enzyme N6-(dihydrolipoyl)lysine <=> CoA + [Dihydrolipoyllysine-residue (2-methylpropanoyl)transferase] S-(2-methylpropanoyl)dihydrolipoyllysine (R02662, EC 2.3.1.168). Catalysed by 2-oxoisovalerate dehydrogenase E2 component (dihydrolipoyl transacylase): Sbal175_2268.
  (9Z,12Z,15Z)-Octadecatrienoic acid <=> Phosphatidylcholine. Phosphatidylcholine + H2O <=> 1-Acyl-sn-glycero-3-phosphocholine + (9Z,12Z,15Z)-Octadecatrienoic acid (R07859, EC 3.1.1.4). Catalysed by phospholipase A1/A2: Sbal175_0956.
  (9Z,12Z,15Z)-Octadecatrienoic acid <=> Phosphatidylcholine. Phosphatidylcholine + H2O <=> 2-Acyl-sn-glycero-3-phosphocholine + (9Z,12Z,15Z)-Octadecatrienoic acid (R07860, EC 3.1.1.32). Catalysed by phospholipase A1/A2: Sbal175_0956.
  Phenylpyruvate <=> 2-Hydroxyphenylacetate. Phenylpyruvate + Oxygen <=> 2-Hydroxyphenylacetate + CO2 (R01372, EC 1.13.11.27). Catalysed by 4-hydroxyphenylpyruvate dioxygenase: Sbal175_1714.
  2-Phenylacetamide <=> Phenylacetic acid. 2-Phenylacetamide + H2O <=> Phenylacetic acid + Ammonia (R02540, EC 3.5.1.4). Catalysed by amidase: Sbal175_1221.
  L-Phenylalanine <=> N-Acetyl-L-phenylalanine. Acetyl-CoA + L-Phenylalanine <=> CoA + N-Acetyl-L-phenylalanine (R00693, EC 2.3.1.53). Catalysed by L-phenylalanine/L-methionine N-acetyltransferase: Sbal175_1756.
  L-Phenylalanine <=> 2-Phenylacetamide. L-Phenylalanine + Oxygen <=> 2-Phenylacetamide + CO2 (R00698, EC 1.11.1.21). Catalysed by catalase-peroxidase: Sbal175_3395.
  L-Phenylalanine <=> L-Tyrosine. Tetrahydrobiopterin + L-Phenylalanine + Oxygen <=> Dihydrobiopterin + L-Tyrosine + H2O (R01795, EC 1.14.16.1). Catalysed by phenylalanine-4-hydroxylase: Sbal175_2849.
  Mandelonitrile <=> Prunasin. Prunasin + H2O <=> Mandelonitrile + D-Glucose (R02558, EC 3.2.1.21). Catalysed by beta-glucosidase: Sbal175_3142; beta-glucosidase: Sbal175_3144.
  Prunasin <=> Amygdalin. Prunasin + D-Glucose <=> Amygdalin + H2O (R02985, EC 3.2.1.21). Catalysed by beta-glucosidase: Sbal175_3142; beta-glucosidase: Sbal175_3144.
  Quercetin <=> Isoquercitrin. Isoquercitrin + H2O <=> Quercetin + beta-D-Glucose (R13065, EC 3.2.1.21). Catalysed by beta-glucosidase: Sbal175_3142; beta-glucosidase: Sbal175_3144.
  4-Coumaryl alcohol <=> p-Hydroxyphenyl lignin (R04007, EC 1.11.1.21). Catalysed by catalase-peroxidase: Sbal175_3395.
  Coniferyl alcohol <=> Guaiacyl lignin (R02596, EC 1.11.1.21). Catalysed by catalase-peroxidase: Sbal175_3395.
  Sinapyl alcohol <=> Syringyl lignin (R03919, EC 1.11.1.21). Catalysed by catalase-peroxidase: Sbal175_3395.
  Itaconate <=> Itaconyl-CoA. ATP + Itaconate + CoA <=> ADP + Orthophosphate + Itaconyl-CoA (R02404, EC 6.2.1.5). Catalysed by succinyl-CoA synthetase alpha subunit: Sbal175_1866; succinyl-CoA synthetase beta subunit: Sbal175_1865.
  GTP <=> GMP. GTP + H2O <=> GMP + Diphosphate (R00426, EC 3.6.1.9). Catalysed by nucleoside triphosphate diphosphatase: Sbal175_1223.
  GTP <=> Guanosine 3'-diphosphate 5'-triphosphate. ATP + GTP <=> AMP + Guanosine 3'-diphosphate 5'-triphosphate (R00429, EC 2.7.6.5). Catalysed by GTP pyrophosphokinase: Sbal175_1216; GTP diphosphokinase / guanosine-3',5'-bis(diphosphate) 3'-diphosphatase: Sbal175_3892.
  Guanosine 3'-diphosphate 5'-triphosphate <=> Guanosine 3',5'-bis(diphosphate). Guanosine 3'-diphosphate 5'-triphosphate + H2O <=> Guanosine 3',5'-bis(diphosphate) + Orthophosphate (R03409, EC 3.6.1.11, 3.6.1.40). Catalysed by exopolyphosphatase / guanosine-5'-triphosphate,3'-diphosphate pyrophosphatase: Sbal175_0479, Sbal175_2518.
  Guanosine 3',5'-bis(diphosphate) <=> GDP. Guanosine 3',5'-bis(diphosphate) + H2O <=> GDP + Diphosphate (R00336, EC 3.1.7.2). Catalysed by GTP diphosphokinase / guanosine-3',5'-bis(diphosphate) 3'-diphosphatase: Sbal175_3892.
  GDP <=> GTP. GTP + Pyruvate <=> GDP + Phosphoenolpyruvate (R00430, EC 2.7.1.40). Catalysed by pyruvate kinase: Sbal175_2291.
  GTP <=> 3',5'-Cyclic GMP. GTP <=> 3',5'-Cyclic GMP + Diphosphate (R00434, EC 4.6.1.1). Catalysed by adenylate cyclase: Sbal175_3101; adenylate cyclase, class 1: Sbal175_0411; adenylate cyclase, class 2: Sbal175_0904.
  GMP <=> Guanosine. ATP + Guanosine <=> ADP + GMP (R01228, EC 2.7.1.73). Catalysed by inosine kinase: Sbal175_1784.
  Guanine <=> GMP. GMP + Diphosphate <=> Guanine + 5-Phospho-alpha-D-ribose 1-diphosphate (R01229, EC 2.4.2.8). Catalysed by hypoxanthine phosphoribosyltransferase: Sbal175_3503.
  Xanthine <=> Xanthosine 5'-phosphate. Xanthosine 5'-phosphate + Diphosphate <=> Xanthine + 5-Phospho-alpha-D-ribose 1-diphosphate (R02142, EC 2.4.2.8). Catalysed by hypoxanthine phosphoribosyltransferase: Sbal175_3503.
  Xanthosine 5'-phosphate <=> Xanthosine. Xanthosine 5'-phosphate + H2O <=> Xanthosine + Orthophosphate (R02719, EC 3.1.3.5). Catalysed by 5'-nucleotidase: Sbal175_1350; 5'-nucleotidase: Sbal175_2609; 5'/3'-nucleotidase: Sbal175_1230; 5'-nucleotidase / UDP-sugar diphosphatase: Sbal175_1744.
  Xanthosine <=> Xanthine. Xanthosine + Orthophosphate <=> Xanthine + alpha-D-Ribose 1-phosphate (R02297, EC 2.4.2.1). Catalysed by purine-nucleoside phosphorylase: Sbal175_1142; purine/pyrimidine-nucleoside phosphorylase: Sbal175_3978.
  dGTP <=> dGMP. dGTP + H2O <=> dGMP + Diphosphate (R01855, EC 3.6.1.-). Catalysed by XTP/dITP diphosphohydrolase: Sbal175_1315.
  dGTP <=> Deoxyguanosine. dGTP + H2O <=> Deoxyguanosine + Triphosphate (R01856, EC 3.1.5.1). Catalysed by dGTPase: Sbal175_2285.
  Deoxyguanosine <=> dGMP. dGMP + H2O <=> Deoxyguanosine + Orthophosphate (R01968, EC 3.1.3.5, 3.1.3.89). Catalysed by 5'-nucleotidase: Sbal175_1350; 5'-nucleotidase: Sbal175_2609; 5'/3'-nucleotidase: Sbal175_1230; 5'-deoxynucleotidase: Sbal175_2284; 5'-nucleotidase / UDP-sugar diphosphatase: Sbal175_1744.
  Deoxyguanosine <=> Guanine. Deoxyguanosine + Orthophosphate <=> Guanine + 2-Deoxy-D-ribose 1-phosphate (R01969, EC 2.4.2.1). Catalysed by purine-nucleoside phosphorylase: Sbal175_1142.
  GTP <=> dGTP. GTP + Formate <=> dGTP + CO2 + H2O (R11633, EC 1.1.98.6). Catalysed by ribonucleoside-triphosphate reductase (formate): Sbal175_2675.
  Dihydrofolate <=> Folate. Dihydrofolate + NAD+ <=> Folate + NADH + H+ (R02235, EC 1.5.1.3). Catalysed by dihydrofolate reductase: Sbal175_3293.
  Folate <=> Tetrahydrofolate. Tetrahydrofolate + 2 NAD+ <=> Folate + 2 NADH + 2 H+ (R00937, EC 1.5.1.3). Catalysed by dihydrofolate reductase: Sbal175_3293.
  Tetrahydrofolate <=> 10-Formyltetrahydrofolate. 10-Formyltetrahydrofolate + H2O <=> Formate + Tetrahydrofolate (R00944, EC 3.5.1.10). Catalysed by formyltetrahydrofolate deformylase: Sbal175_2888.
  Folinic acid <=> 5,10-Methenyltetrahydrofolate. ATP + Folinic acid + H+ <=> ADP + Orthophosphate + 5,10-Methenyltetrahydrofolate (R02301, EC 6.3.3.2). Catalysed by 5-formyltetrahydrofolate cyclo-ligase: Sbal175_3603.
  Tetrahydrofolate <=> 10-Formyltetrahydrofolate. L-Methionyl-tRNA + 10-Formyltetrahydrofolate <=> Tetrahydrofolate + N-Formylmethionyl-tRNA (R03940, EC 2.1.2.9). Catalysed by methionyl-tRNA formyltransferase: Sbal175_0030.
  Tetrahydrofolate <=> 5,10-Methenyltetrahydrofolate. 5'-Phosphoribosylglycinamide + 5,10-Methenyltetrahydrofolate + H2O <=> 5'-Phosphoribosyl-N-formylglycinamide + Tetrahydrofolate (R04326, EC 2.1.2.2). Catalysed by phosphoribosylglycinamide formyltransferase 1: Sbal175_2608.
  Folate <=> Tetrahydrofolate. Tetrahydrofolate + 2 NADP+ <=> Folate + 2 NADPH + 2 H+ (R00940, EC 1.5.1.3). Catalysed by dihydrofolate reductase: Sbal175_3293.
  Dihydrofolate <=> Folate. Dihydrofolate + NADP+ <=> Folate + NADPH + H+ (R02236, EC 1.5.1.3). Catalysed by dihydrofolate reductase: Sbal175_3293.
  L-Methionine <=> Methanethiol. O-Acetyl-L-homoserine + Methanethiol <=> L-Methionine + Acetate (R00651, EC 2.5.1.49). Catalysed by O-acetylhomoserine (thiol)-lyase: Sbal175_3350.
  Hydrogen sulfide <=> Thiosulfate. Thiosulfate + Menaquinol <=> Sulfite + Hydrogen sulfide + Menaquinone (R10149, EC 1.8.5.5). Catalysed by thiosulfate reductase / polysulfide reductase chain A: Sbal175_0622.
  Thiosulfate <=> Sulfite. Thiosulfate + Cyanide ion <=> Sulfite + Thiocyanate (R01931, EC 2.8.1.1). Catalysed by thiosulfate/3-mercaptopyruvate sulfurtransferase: Sbal175_3168; thiosulfate sulfurtransferase: Sbal175_4271; thiosulfate sulfurtransferase: Sbal175_1575, Sbal175_3927.
  P1,P4-Bis(5'-adenosyl)tetraphosphate <=> ADP. P1,P4-Bis(5'-adenosyl)tetraphosphate + H2O <=> 2 ADP (R00125, EC 3.6.1.41). Catalysed by bis(5'-nucleosyl)-tetraphosphatase (symmetrical): Sbal175_3290.
  AMP <=> Adenine. AMP + H2O <=> Adenine + D-Ribose 5-phosphate (R00182, EC 3.2.2.4). Catalysed by pyrimidine/purine-5'-nucleotide nucleosidase: Sbal175_2964.
  Adenosine <=> Adenine. Adenosine + Orthophosphate <=> Adenine + alpha-D-Ribose 1-phosphate (R01561, EC 2.4.2.1). Catalysed by purine-nucleoside phosphorylase: Sbal175_1142; purine-nucleoside/S-methyl-5'-thioadenosine phosphorylase / adenosine deaminase: Sbal175_3246; purine/pyrimidine-nucleoside phosphorylase: Sbal175_3978.
  AMP <=> Adenine. AMP + Diphosphate <=> Adenine + 5-Phospho-alpha-D-ribose 1-diphosphate (R00190, EC 2.4.2.7). Catalysed by adenine phosphoribosyltransferase: Sbal175_1752.
  ATP <=> AMP. ATP + H2O <=> AMP + Diphosphate (R00087, EC 3.6.1.9). Catalysed by nucleoside triphosphate diphosphatase: Sbal175_1223.
  ATP <=> 3',5'-Cyclic AMP. ATP <=> 3',5'-Cyclic AMP + Diphosphate (R00089, EC 4.6.1.1). Catalysed by adenylate cyclase: Sbal175_3101; adenylate cyclase, class 1: Sbal175_0411; adenylate cyclase, class 2: Sbal175_0904.
  3',5'-Cyclic AMP <=> AMP. 3',5'-Cyclic AMP + H2O <=> AMP (R00191, EC 3.1.4.53). Catalysed by 3',5'-cyclic-AMP phosphodiesterase: Sbal175_0817.
  dATP <=> dADP. dATP + Pyruvate <=> dADP + Phosphoenolpyruvate (R01138, EC 2.7.1.40). Catalysed by pyruvate kinase: Sbal175_2291.
  dADP <=> dAMP. ATP + dAMP <=> ADP + dADP (R01547, EC 2.7.4.3). Catalysed by adenylate kinase: Sbal175_1782.
  dAMP <=> Deoxyadenosine. dAMP + H2O <=> Deoxyadenosine + Orthophosphate (R02088, EC 3.1.3.5, 3.1.3.89). Catalysed by 5'-nucleotidase: Sbal175_1350; 5'-nucleotidase: Sbal175_2609; 5'/3'-nucleotidase: Sbal175_1230; 5'-deoxynucleotidase: Sbal175_2284; 5'-nucleotidase / UDP-sugar diphosphatase: Sbal175_1744.
  Deoxyadenosine <=> Deoxyinosine. Deoxyadenosine + H2O <=> Deoxyinosine + Ammonia (R02556, EC 3.5.4.4). Catalysed by adenosine deaminase: Sbal175_4281.
  Deoxyadenosine <=> Adenine. Deoxyadenosine + Orthophosphate <=> Adenine + 2-Deoxy-D-ribose 1-phosphate (R02557, EC 2.4.2.1). Catalysed by purine-nucleoside phosphorylase: Sbal175_1142.
  ATP <=> dATP. ATP + Formate <=> dATP + CO2 + H2O (R11634, EC 1.1.98.6). Catalysed by ribonucleoside-triphosphate reductase (formate): Sbal175_2675.
  L-Methionine <=> Methanethiol. L-Methionine + H2O <=> Methanethiol + Ammonia + 2-Oxobutanoate (R00654, EC 4.4.1.11). Catalysed by methionine-gamma-lyase: Sbal175_2716, Sbal175_3937.
  L-Methionine <=> L-Methionine S-oxide. L-Methionine + Thioredoxin disulfide + H2O <=> L-Methionine S-oxide + Thioredoxin (R02025, EC 1.8.4.14). Catalysed by L-methionine (R)-S-oxide reductase: Sbal175_1929.
  Cob(I)yrinate a,c diamide <=> Adenosyl cobyrinate a,c diamide. Cob(I)yrinate a,c diamide + ATP <=> Adenosyl cobyrinate a,c diamide + Triphosphate (R05220, EC 2.5.1.17). Catalysed by cob(I)alamin adenosyltransferase: Sbal175_1012.
  1-(5'-Phosphoribosyl)-5-amino-4-imidazolecarboxamide <=> 5-Amino-4-imidazolecarboxyamide. 1-(5'-Phosphoribosyl)-5-amino-4-imidazolecarboxamide + Diphosphate <=> 5-Amino-4-imidazolecarboxyamide + 5-Phospho-alpha-D-ribose 1-diphosphate (R04378, EC 2.4.2.7). Catalysed by adenine phosphoribosyltransferase: Sbal175_1752.
  IMP <=> Inosine. ATP + Inosine <=> ADP + IMP (R01131, EC 2.7.1.73). Catalysed by inosine kinase: Sbal175_1784.
  Hypoxanthine <=> Deoxyinosine. Deoxyinosine + Orthophosphate <=> Hypoxanthine + 2-Deoxy-D-ribose 1-phosphate (R02748, EC 2.4.2.1). Catalysed by purine-nucleoside phosphorylase: Sbal175_1142.
  IMP <=> Hypoxanthine. IMP + Diphosphate <=> Hypoxanthine + 5-Phospho-alpha-D-ribose 1-diphosphate (R01132, EC 2.4.2.8). Catalysed by hypoxanthine phosphoribosyltransferase: Sbal175_3503.
  Dimethylallyl diphosphate <=> tRNA containing 6-isopentenyladenosine. Dimethylallyl diphosphate + tRNA adenine <=> Diphosphate + tRNA containing 6-isopentenyladenosine (R01122, EC 2.5.1.75). Catalysed by tRNA dimethylallyltransferase: Sbal175_3689.
  3-Methyl-2-oxobutanoic acid <=> L-Valine. L-Valine + Pyruvate <=> 3-Methyl-2-oxobutanoic acid + L-Alanine (R01215, EC 2.6.1.66). Catalysed by alanine-synthesizing transaminase: Sbal175_2283.
  3-Methyl-2-oxobutanoic acid <=> L-Valine. L-Valine + H2O + NAD+ <=> 3-Methyl-2-oxobutanoic acid + Ammonia + NADH + H+ (R01434, EC 1.4.1.9). Catalysed by leucine dehydrogenase: Sbal175_1895.
  3-Methyl-2-oxobutanoic acid <=> [Dihydrolipoyllysine-residue (2-methylpropanoyl)transferase] S-(2-methylpropanoyl)dihydrolipoyllysine. 3-Methyl-2-oxobutanoic acid + Enzyme N6-(lipoyl)lysine <=> [Dihydrolipoyllysine-residue (2-methylpropanoyl)transferase] S-(2-methylpropanoyl)dihydrolipoyllysine + CO2 (R01701, EC 1.2.4.4). Catalysed by 2-oxoisovalerate dehydrogenase E1 component subunit alpha: Sbal175_2270; 2-oxoisovalerate dehydrogenase E1 component subunit beta: Sbal175_2269.
  2-Oxobutanoate <=> Propanoyl-CoA. 2-Oxobutanoate + CoA <=> Propanoyl-CoA + Formate (R06987, EC 2.3.1.54). Catalysed by formate C-acetyltransferase: Sbal175_1676.
  2-Oxobutanoate <=> 2-(alpha-Hydroxypropyl)thiamine diphosphate. 2-Oxobutanoate + Thiamin diphosphate <=> 2-(alpha-Hydroxypropyl)thiamine diphosphate + CO2 (R10996, EC 1.2.4.4). Catalysed by 2-oxoisovalerate dehydrogenase E1 component subunit alpha: Sbal175_2270; 2-oxoisovalerate dehydrogenase E1 component subunit beta: Sbal175_2269.
  2-(alpha-Hydroxypropyl)thiamine diphosphate <=> Enzyme N6-(S-propyldihydrolipoyl)lysine. 2-(alpha-Hydroxypropyl)thiamine diphosphate + Enzyme N6-(lipoyl)lysine <=> Enzyme N6-(S-propyldihydrolipoyl)lysine + Thiamin diphosphate (R10997, EC 1.2.4.4). Catalysed by 2-oxoisovalerate dehydrogenase E1 component subunit alpha: Sbal175_2270; 2-oxoisovalerate dehydrogenase E1 component subunit beta: Sbal175_2269.
  (S)-3-Methyl-2-oxopentanoic acid <=> L-Isoleucine. L-Isoleucine + NAD+ + H2O <=> (S)-3-Methyl-2-oxopentanoic acid + Ammonia + NADH + H+ (R02196, EC 1.4.1.9). Catalysed by leucine dehydrogenase: Sbal175_1895.
  (S)-3-Methyl-2-oxopentanoic acid <=> [Dihydrolipoyllysine-residue (2-methylpropanoyl)transferase] S-(2-methylbutanoyl)dihydrolipoyllysine. (S)-3-Methyl-2-oxopentanoic acid + Enzyme N6-(lipoyl)lysine <=> [Dihydrolipoyllysine-residue (2-methylpropanoyl)transferase] S-(2-methylbutanoyl)dihydrolipoyllysine + CO2 (R04225, EC 1.2.4.4). Catalysed by 2-oxoisovalerate dehydrogenase E1 component subunit alpha: Sbal175_2270; 2-oxoisovalerate dehydrogenase E1 component subunit beta: Sbal175_2269.
  (S)-2-Methylbutanoyl-CoA <=> [Dihydrolipoyllysine-residue (2-methylpropanoyl)transferase] S-(2-methylbutanoyl)dihydrolipoyllysine. (S)-2-Methylbutanoyl-CoA + Enzyme N6-(dihydrolipoyl)lysine <=> CoA + [Dihydrolipoyllysine-residue (2-methylpropanoyl)transferase] S-(2-methylbutanoyl)dihydrolipoyllysine (R03174, EC 2.3.1.168). Catalysed by 2-oxoisovalerate dehydrogenase E2 component (dihydrolipoyl transacylase): Sbal175_2268.
  D-Fructose <=> D-Fructose 6-phosphate. ATP + D-Fructose <=> ADP + D-Fructose 6-phosphate (R00760, EC 2.7.1.4). Catalysed by fructokinase: Sbal175_0072, Sbal175_2858, Sbal175_3141.
  D-Fructose 1-phosphate <=> Glycerone phosphate. D-Fructose 1-phosphate <=> Glycerone phosphate + D-Glyceraldehyde (R02568, EC 4.1.2.13). Catalysed by fructose-bisphosphate aldolase, class II: Sbal175_3443.
  alpha-D-Glucose <=> beta-D-Glucose (R01602, EC 5.1.3.3). Catalysed by aldose 1-epimerase: Sbal175_0721.
